# 2-Oxocarboxylic acid metabolism - Corynebacterium pseudotuberculosis 3/99-5
KEGG pathway cpl01210
Organism: Corynebacterium pseudotuberculosis 3/99-5 (Prokaryotes > Bacteria > Actinomycetota > Corynebacterium)
Derived from the reference map by orthology, which does not show that the pathway is active here.
Class: Pathway map

Citrate cycle, first carbon oxidation, oxaloacetate => 2-oxoglutarate (module M00010, complete in this genome)
Step 1: Oxaloacetate + Acetyl-CoA => Citrate. Citrate + CoA <=> Acetyl-CoA + H2O + Oxaloacetate (R00351, EC 2.3.3.1). Catalysed by citrate synthase: gltA (Cp3995_0614).
Step 2: Citrate => Isocitrate. Citrate <=> cis-Aconitate + H2O (R01325, EC 4.2.1.3). Catalysed by aconitate hydratase A / 2-methylisocitrate dehydratase: acnA (Cp3995_1101). Then: Isocitrate <=> cis-Aconitate + H2O (R01900, EC 4.2.1.3). Catalysed by aconitate hydratase A / 2-methylisocitrate dehydratase: acnA. Alternatively: Citrate <=> Isocitrate (R01324, EC 4.2.1.3). Catalysed by aconitate hydratase A / 2-methylisocitrate dehydratase: acnA.
Step 3: Isocitrate => 2-Oxoglutarate. Isocitrate + NADP+ <=> Oxalosuccinate + NADPH + H+ (R01899, EC 1.1.1.42). Catalysed by isocitrate dehydrogenase: icd (Cp3995_0464). Then: Oxalosuccinate <=> 2-Oxoglutarate + CO2 (R00268, EC 1.1.1.42). Catalysed by isocitrate dehydrogenase: icd. Alternatively: Isocitrate + NADP+ <=> 2-Oxoglutarate + CO2 + NADPH + H+ (R00267, EC 1.1.1.42). Catalysed by isocitrate dehydrogenase: icd.

Ornithine biosynthesis, glutamate => ornithine (module M00028, complete in this genome)
Step 1: L-Glutamate => N-Acetyl-L-glutamate. Acetyl-CoA + L-Glutamate <=> CoA + N-Acetyl-L-glutamate (R00259, EC 2.3.1.1). Catalysed by glutamate N-acetyltransferase / amino-acid N-acetyltransferase: argJ (Cp3995_0965); N-acetylglutamate synthase: Cp3995_1874.
Step 2: N-Acetyl-L-glutamate => N-Acetyl-L-glutamate 5-phosphate. ATP + N-Acetyl-L-glutamate <=> ADP + N-Acetyl-L-glutamate 5-phosphate (R02649, EC 2.7.2.8). Catalysed by acetylglutamate kinase: argB (Cp3995_0967).
Step 3: N-Acetyl-L-glutamate 5-phosphate => N-Acetyl-L-glutamate 5-semialdehyde. N-Acetyl-L-glutamate 5-semialdehyde + Orthophosphate + NADP+ <=> N-Acetyl-L-glutamate 5-phosphate + NADPH + H+ (R03443, EC 1.2.1.38). Catalysed by N-acetyl-gamma-glutamyl-phosphate reductase: argC (Cp3995_0964).
Step 4: N-Acetyl-L-glutamate 5-semialdehyde => N-Acetylornithine. N-Acetylornithine + 2-Oxoglutarate <=> N-Acetyl-L-glutamate 5-semialdehyde + L-Glutamate (R02283, EC 2.6.1.11). Catalysed by acetylornithine/N-succinyldiaminopimelate aminotransferase: argD (Cp3995_0968), argD (Cp3995_0969).
Step 5: N-Acetylornithine => L-Ornithine. N-Acetylornithine + L-Glutamate <=> L-Ornithine + N-Acetyl-L-glutamate (R02282, EC 2.3.1.35). Catalysed by glutamate N-acetyltransferase / amino-acid N-acetyltransferase: argJ.

Leucine biosynthesis, 2-oxoisovalerate => 2-oxoisocaproate (module M00432, complete in this genome)
Step 1: 3-Methyl-2-oxobutanoic acid + Acetyl-CoA => alpha-Isopropylmalate. alpha-Isopropylmalate + CoA <=> Acetyl-CoA + 3-Methyl-2-oxobutanoic acid + H2O (R01213, EC 2.3.3.13). Catalysed by 2-isopropylmalate synthase: leuA (Cp3995_0160).
Step 2: alpha-Isopropylmalate => (2R,3S)-3-Isopropylmalate. alpha-Isopropylmalate <=> 2-Isopropylmaleate + H2O (R03968, EC 4.2.1.33). Catalysed by 3-isopropylmalate/(R)-2-methylmalate dehydratase large subunit: leuC (Cp3995_0925); 3-isopropylmalate/(R)-2-methylmalate dehydratase small subunit: leuD (Cp3995_0926). Then: (2R,3S)-3-Isopropylmalate <=> 2-Isopropylmaleate + H2O (R04001, EC 4.2.1.33). Catalysed by 3-isopropylmalate/(R)-2-methylmalate dehydratase large subunit: leuC; 3-isopropylmalate/(R)-2-methylmalate dehydratase small subunit: leuD.
Step 3: (2R,3S)-3-Isopropylmalate => 4-Methyl-2-oxopentanoate. (2R,3S)-3-Isopropylmalate + NAD+ <=> (2S)-2-Isopropyl-3-oxosuccinate + NADH + H+ (R04426, EC 1.1.1.85). Catalysed by 3-isopropylmalate dehydrogenase: leuB (Cp3995_0911). Then: 4-Methyl-2-oxopentanoate + CO2 <=> (2S)-2-Isopropyl-3-oxosuccinate (R01652). Non-enzymatic.

Valine/isoleucine biosynthesis, pyruvate => valine / 2-oxobutanoate => isoleucine (module M00019, partly present)
Step 1: Pyruvate => (S)-2-Acetolactate. (S)-2-Acetolactate + CO2 <=> 2 Pyruvate (R00226, EC 2.2.1.6). Catalysed by acetolactate synthase I/III small subunit: ilvH (Cp3995_0905).
Step 2: (S)-2-Acetolactate <=> 3-Hydroxy-3-methyl-2-oxobutanoic acid (R05071, EC 1.1.1.86). Catalysed by ketol-acid reductoisomerase: ilvC (Cp3995_0906).
Step 3: 3-Hydroxy-3-methyl-2-oxobutanoic acid => (R)-2,3-Dihydroxy-3-methylbutanoate. (R)-2,3-Dihydroxy-3-methylbutanoate + NADP+ <=> 3-Hydroxy-3-methyl-2-oxobutanoic acid + NADPH + H+ (R04440, EC 1.1.1.86). Catalysed by ketol-acid reductoisomerase: ilvC.
Alternative to steps 2-3: (S)-2-Acetolactate => (R)-2,3-Dihydroxy-3-methylbutanoate. (R)-2,3-Dihydroxy-3-methylbutanoate + NADP+ <=> (S)-2-Acetolactate + NADPH + H+ (R04439, EC 1.1.1.86). Catalysed by ketol-acid reductoisomerase: ilvC.
Step 4: (R)-2,3-Dihydroxy-3-methylbutanoate => 3-Methyl-2-oxobutanoic acid. (R)-2,3-Dihydroxy-3-methylbutanoate <=> 3-Methyl-2-oxobutanoic acid + H2O (R04441, EC 4.2.1.9). Catalysed by dihydroxy-acid dehydratase: ilvD (Cp3995_0901).
Step 5: 3-Methyl-2-oxobutanoic acid <=> L-Valine. L-Valine + 2-Oxoglutarate <=> 3-Methyl-2-oxobutanoic acid + L-Glutamate (R01214, EC 2.6.1.42). Catalysed by branched-chain amino acid aminotransferase: ilvE (Cp3995_1472).
Step 6: New starting compound: 2-Oxobutanoate => (S)-2-Aceto-2-hydroxybutanoate. Pyruvate + 2-Oxobutanoate <=> (S)-2-Aceto-2-hydroxybutanoate + CO2 (R08648, EC 2.2.1.6). Catalysed by acetolactate synthase I/III small subunit: ilvH.
Step 7: (S)-2-Aceto-2-hydroxybutanoate <=> (R)-3-Hydroxy-3-methyl-2-oxopentanoate (R05069, EC 1.1.1.86). Catalysed by ketol-acid reductoisomerase: ilvC.
Step 8: (R)-3-Hydroxy-3-methyl-2-oxopentanoate => (R)-2,3-Dihydroxy-3-methylpentanoate. (R)-2,3-Dihydroxy-3-methylpentanoate + NADP+ <=> (R)-3-Hydroxy-3-methyl-2-oxopentanoate + NADPH + H+ (R05068, EC 1.1.1.86). Catalysed by ketol-acid reductoisomerase: ilvC.
Step 9: (R)-2,3-Dihydroxy-3-methylpentanoate => (S)-3-Methyl-2-oxopentanoic acid. (R)-2,3-Dihydroxy-3-methylpentanoate <=> (S)-3-Methyl-2-oxopentanoic acid + H2O (R05070, EC 4.2.1.9). Catalysed by dihydroxy-acid dehydratase: ilvD.
Step 10: (S)-3-Methyl-2-oxopentanoic acid <=> L-Isoleucine. L-Isoleucine + 2-Oxoglutarate <=> (S)-3-Methyl-2-oxopentanoic acid + L-Glutamate (R02199, EC 2.6.1.42). Catalysed by branched-chain amino acid aminotransferase: ilvE.

Isoleucine biosynthesis, pyruvate => 2-oxobutanoate (module M00535, partly present)
Step 1: Pyruvate => (R)-2-Methylmalate. Reaction R07399. No gene is listed for this step.
Step 2: (R)-2-Methylmalate => 2-Methylmaleate. (R)-2-Methylmalate <=> 2-Methylmaleate + H2O (R03896, EC 4.2.1.35). Catalysed by 3-isopropylmalate/(R)-2-methylmalate dehydratase large subunit: leuC; 3-isopropylmalate/(R)-2-methylmalate dehydratase small subunit: leuD.
Step 3: 2-Methylmaleate => D-erythro-3-Methylmalate. 2-Methylmaleate + H2O <=> D-erythro-3-Methylmalate (R03898, EC 4.2.1.35). Catalysed by 3-isopropylmalate/(R)-2-methylmalate dehydratase large subunit: leuC; 3-isopropylmalate/(R)-2-methylmalate dehydratase small subunit: leuD.
Step 4: D-erythro-3-Methylmalate => 2-Oxobutanoate. 2-Oxobutanoate + CO2 + NADH + H+ <=> D-erythro-3-Methylmalate + NAD+ (R00994, EC 1.1.1.85). Catalysed by 3-isopropylmalate dehydrogenase: leuB.

Further reactions
L-Aspartate => 4-Phospho-L-aspartate. ATP + L-Aspartate <=> ADP + 4-Phospho-L-aspartate (R00480, EC 2.7.2.4). Catalysed by aspartate kinase: lysC (Cp3995_0172).
4-Phospho-L-aspartate => L-Aspartate 4-semialdehyde. L-Aspartate 4-semialdehyde + Orthophosphate + NADP+ <=> 4-Phospho-L-aspartate + NADPH + H+ (R02291, EC 1.2.1.11). Catalysed by aspartate-semialdehyde dehydrogenase: asd (Cp3995_0175).
2-Oxoglutarate <=> L-Glutamate. L-Alanine + 2-Oxoglutarate <=> Pyruvate + L-Glutamate (R00258, EC 2.6.1.2). Catalysed by alanine-synthesizing transaminase: aspC (Cp3995_1978).
2-Oxoglutarate => Succinyl-CoA. 2-Oxoglutarate + CoA + NAD+ <=> Succinyl-CoA + CO2 + NADH + H+ (R08549, EC 1.2.1.105). Catalysed by dihydrolipoyl dehydrogenase: lpd (Cp3995_0242); multifunctional 2-oxoglutarate metabolism enzyme: odhA (Cp3995_0810).
2-Oxoadipate => Glutaryl-CoA. 2-Oxoadipate + CoA + NAD+ <=> Glutaryl-CoA + CO2 + NADH + H+ (R01933, EC 1.2.1.-). Catalysed by dihydrolipoyl dehydrogenase: lpd.
Pyruvate => Acetyl-CoA. Pyruvate + CoA + NAD+ <=> Acetyl-CoA + CO2 + NADH + H+ (R00209, EC 1.2.1.104). Catalysed by pyruvate dehydrogenase E1 component: aceE (Cp3995_1539); dihydrolipoyl dehydrogenase: lpd; pyruvate dehydrogenase E2 component (dihydrolipoyllysine-residue acetyltransferase): aceF (Cp3995_1475).
(S)-2-Acetolactate => (R)-Acetoin. (S)-2-Acetolactate <=> (R)-Acetoin + CO2 (R02948, EC 4.1.1.5). Catalysed by acetolactate decarboxylase: alsD (Cp3995_0799).
3-Methyl-2-oxobutanoic acid => 2-Methylpropanoyl-CoA. 3-Methyl-2-oxobutanoic acid + CoA + NAD+ <=> 2-Methylpropanoyl-CoA + CO2 + NADH + H+ (R01210, EC 1.2.1.25). Catalysed by dihydrolipoyl dehydrogenase: lpd.
2-Oxobutanoate <=> (S)-2-Aminobutanoate. (S)-2-Aminobutanoate + 2-Oxoglutarate <=> 2-Oxobutanoate + L-Glutamate (R10991, EC 2.6.1.42). Catalysed by branched-chain amino acid aminotransferase: ilvE.
(S)-3-Methyl-2-oxopentanoic acid => (S)-2-Methylbutanoyl-CoA. (S)-3-Methyl-2-oxopentanoic acid + CoA + NAD+ <=> (S)-2-Methylbutanoyl-CoA + CO2 + NADH + H+ (R03171, EC 1.2.1.25). Catalysed by dihydrolipoyl dehydrogenase: lpd.
alpha-Isopropylmalate => (2R,3S)-3-Isopropylmalate. (2R,3S)-3-Isopropylmalate <=> alpha-Isopropylmalate (R10170, EC 4.2.1.33). Catalysed by 3-isopropylmalate/(R)-2-methylmalate dehydratase large subunit: leuC; 3-isopropylmalate/(R)-2-methylmalate dehydratase small subunit: leuD.
(2R,3S)-3-Isopropylmalate => 4-Methyl-2-oxopentanoate. (2R,3S)-3-Isopropylmalate + NAD+ <=> 4-Methyl-2-oxopentanoate + CO2 + NADH + H+ (R10052, EC 1.1.1.85). Catalysed by 3-isopropylmalate dehydrogenase: leuB.
4-Methyl-2-oxopentanoate <=> L-Leucine. L-Leucine + 2-Oxoglutarate <=> 4-Methyl-2-oxopentanoate + L-Glutamate (R01090, EC 2.6.1.42). Catalysed by branched-chain amino acid aminotransferase: ilvE.
4-Methyl-2-oxopentanoate => 3-Methylbutanoyl-CoA. 4-Methyl-2-oxopentanoate + CoA + NAD+ <=> 3-Methylbutanoyl-CoA + CO2 + NADH + H+ (R01651, EC 1.2.1.25). Catalysed by dihydrolipoyl dehydrogenase: lpd.
2-(2'-Methylthio)ethylmalic acid <=> 3-(2'-Methylthio)ethylmalic acid (R08620, EC 4.2.1.170). Catalysed by 3-isopropylmalate/(R)-2-methylmalate dehydratase large subunit: leuC.
Links 2-Oxo-5-methylthiopentanoic acid and Homomethionine. 2-Oxo-5-methylthiopentanoic acid + L-Amino acid <=> Homomethionine + 2-Oxo acid (R08622, EC 2.6.1.-). Catalysed by branched-chain amino acid aminotransferase: ilvE.
2-(3'-Methylthio)propylmalic acid <=> 3-(3'-Methylthio)propylmalic acid (R08624, EC 4.2.1.170). Catalysed by 3-isopropylmalate/(R)-2-methylmalate dehydratase large subunit: leuC.
Links 2-Oxo-6-methylthiohexanoic acid and Dihomomethionine. 2-Oxo-6-methylthiohexanoic acid + L-Amino acid <=> Dihomomethionine + 2-Oxo acid (R08626, EC 2.6.1.-). Catalysed by branched-chain amino acid aminotransferase: ilvE.
2-(4'-Methylthio)butylmalic acid <=> 3-(4'-Methylthio)butylmalic acid (R08628, EC 4.2.1.170). Catalysed by 3-isopropylmalate/(R)-2-methylmalate dehydratase large subunit: leuC.
2-(5'-Methylthio)pentylmalic acid <=> 3-(5'-Methylthio)pentylmalic acid (R08634, EC 4.2.1.170). Catalysed by 3-isopropylmalate/(R)-2-methylmalate dehydratase large subunit: leuC.
2-(6'-Methylthio)hexylmalic acid <=> 3-(6'-Methylthio)hexylmalic acid (R08641, EC 4.2.1.170). Catalysed by 3-isopropylmalate/(R)-2-methylmalate dehydratase large subunit: leuC.
2-(7'-Methylthio)heptylmalic acid <=> 3-(7'-Methylthio)heptylmalic acid (R08645, EC 4.2.1.170). Catalysed by 3-isopropylmalate/(R)-2-methylmalate dehydratase large subunit: leuC.

Modules complete in this genome
Ornithine biosynthesis, glutamate => ornithine (M00028)
Citrate cycle, first carbon oxidation, oxaloacetate => 2-oxoglutarate (M00010)
Citrate cycle, second carbon oxidation, 2-oxoglutarate => oxaloacetate (M00011)
Leucine biosynthesis, 2-oxoisovalerate => 2-oxoisocaproate (M00432)
Pyruvate oxidation, pyruvate => acetyl-CoA (M00307)
